241209_NGAM_coef_update_GAM (AzizBenA/iABA974_SoF1_GEM): Alanine and Aspartate Metabolism
Organism: an organism or community that the file does not name
6 reactions and 11 genes.
The model file names no subsystems; reactions are grouped by the subsystem or pathway that their identifiers have in BiGG, VMH, KEGG or MetaCyc, so a group may be only a fragment of its pathway.

1. Alanine racemase, EC 5.1.1.1
   L-Alanine <-> D-Alanine  (cytosol)
   Genes: AAFOLC_09375 or AAFOLC_10310
   Rhea 20249, 20250; KEGG R00401; MetaNetX MNXR95693

2. D-Amino acid dehydrogenase, EC 1.4.99.1
   D-Alanine + FAD + H2O -> FADH2 + Ammonium + Pyruvate  (cytosol)
   Genes: AAFOLC_10305 or AAFOLC_12295 or AAFOLC_19200
   MetaNetX MNXR97073

3. L-alanine transaminase, EC 2.6.1.2
   2-Oxoglutarate + L-Alanine <-> L-Glutamate + Pyruvate  (cytosol)
   Genes: AAFOLC_05700 or AAFOLC_14095
   Rhea 19453, 19454; KEGG R00258; MetaNetX MNXR95698

4. Aspartate transaminase, EC 2.6.1.1
   2-Oxoglutarate + L-Aspartate <-> L-Glutamate + Oxaloacetate  (cytosol)
   Genes: AAFOLC_04000 or AAFOLC_05700 or AAFOLC_09940
   Rhea 21824, 21825; KEGG R00355; MetaNetX MNXR96079

5. E L-alanine-alpha-keto acid aminotransferase, EC 2.6.1.12
   L-Alanine + Oxaloacetate <-> L-Aspartate + Pyruvate  (cytosol)
   Genes: AAFOLC_20155
   KEGG R00400; MetaNetX MNXR96100

6. Asparagine synthase (glutamine-hydrolysing), EC 6.3.5.4
   L-Aspartate + ATP + L-Glutamine + H2O -> AMP + L-Asparagine + L-Glutamate + H+ + Diphosphate  (cytosol)
   Genes: AAFOLC_18820
   Rhea 12228, 12229; KEGG R00578; MetaNetX MNXR96059